penicillin breakdown in an organism or community that the file does not name
Subsystem of zhow (y1zh2/the-GEM-of-Kosakonia), a genome-scale metabolic model of an organism or community that the file does not name. It holds 3 reactions and 1 gene.
The model file names no subsystems; reactions are grouped by the subsystem or pathway that their identifiers have in BiGG, VMH, KEGG or MetaCyc, so a group may be only a fragment of its pathway.

1. 6 aminopenicillanic acid transport via outer membrane porin
   6 Aminopenicillanic acid [extracellular space] <-> 6 Aminopenicillanic acid [periplasm]
   Genes: orf03414

2. Penicillin Amidase, EC 3.5.1.11
   H2O + Penicillin G C16H18N2O4S <-> 6 Aminopenicillanic acid + Phenylacetic acid  (periplasm)

3. Penicillin transport via outer membrane porin
   Penicillin G C16H18N2O4S [extracellular space] <-> Penicillin G C16H18N2O4S [periplasm]
   Genes: orf03414